Path2Models BMID000000140397: Riboflavin metabolism
Organism: Edwardsiella tarda (strain EIB202)
12 reactions and 10 genes.
The model assigns no subsystems; reactions are grouped by the KEGG pathway of their KEGG reaction, so a group may be only a fragment of its pathway. Arrows are two-way because the pipeline did not curate directions.

1. ATP:FMN adenylyltransferase, EC 2.7.7.2
   H(+) + ATP + flavin mononucleotide ⇌ diphosphate(3-) + FAD  (intracellular)
   Genes: ETAE_0581
   KEGG R00161

2. GTP 7,8-8,9-dihydrolase (diphosphate-forming), EC 3.5.4.25
   3 H2O + GTP ⇌ 2 H(+) + diphosphate(3-) + formate + 2,5-diamino-4-hydroxy-6-(5-phosphonatoribosylamino)pyrimidine(3-)  (intracellular)
   Genes: ETAE_2086
   KEGG R00425

3. 2,5-Diamino-6-hydroxy-4-(5-phosphoribosylamino)-pyrimidine 2-aminohydrolase, EC 3.5.4.26
   H(+) + H2O + 2,5-diamino-4-hydroxy-6-(5-phosphonatoribosylamino)pyrimidine(3-) ⇌ NH4(+) + 5-amino-6-(5-phospho-D-ribosylamino)uracil  (intracellular)
   Genes: ETAE_0974
   KEGG R03459

4. 5-amino-6-(5-phosphoribitylamino)uracil:NADP+ 1'-oxidoreductase, EC 1.1.1.193
   H(+) + 5-amino-6-(5-phospho-D-ribosylamino)uracil + NADPH ⇌ 5-amino-6-(5-phospho-D-ribitylamino)uracil + NADP(+)  (intracellular)
   Genes: ETAE_0974
   KEGG R03458

5. FMNH2:NADP+ oxidoreductase, EC 1.5.1.-, 1.5.1.29, 1.5.1.38, 1.5.1.39
   2 H(+) + flavin mononucleotide + NADPH ⇌ FMNH2 + NADP(+)  (intracellular)
   Genes: ETAE_0158
   KEGG R05706

6. FMNH2:NAD+ oxidoreductase, EC 1.5.1.-, 1.5.1.29, 1.5.1.39, 1.5.1.41, 1.5.1.42
   2 H(+) + NADH(2-) + flavin mononucleotide ⇌ FMNH2 + NAD(+)  (intracellular)
   Genes: ETAE_0158
   KEGG R05705

7. D-ribulose 5-phosphate formate-lyase (L-3,4-dihydroxybutan-2-one 4-phosphate-forming), EC 4.1.99.12
   H(+) + 1-deoxy-L-glycero-tetrulose 4-phosphate + formate ⇌ D-ribulose 5-phosphate(2-)  (intracellular)
   Genes: ETAE_0472
   KEGG R07281

8. riboflavin-5-phosphate phosphohydrolase (acid optimum), EC 3.1.3.-, 3.1.3.2
   H2O + flavin mononucleotide ⇌ riboflavin + phosphate  (intracellular)
   Genes: ETAE_1316 or ETAE_1358 or ETAE_3469
   KEGG R00548

9. ATP:riboflavin 5'-phosphotransferase, EC 2.7.1.26
   H(+) + flavin mononucleotide + ADP ⇌ riboflavin + ATP  (intracellular)
   Genes: ETAE_0581
   KEGG R00549

10. 6,7-Dimethyl-8-(1-D-ribityl)lumazine:6,7-dimethyl-8-(1-D-ribityl)lumazine 2,3-butanediyltransferase, EC 2.5.1.9
   H(+) + riboflavin + 5-amino-6-(D-ribitylamino)uracil ⇌ H(+) + 2 6,7-dimethyl-8-(1-D-ribityl)lumazine  (intracellular)
   Genes: ETAE_1565
   KEGG R00066

11. 5-amino-6-(D-ribitylamino)uracil butanedionetransferase, EC 2.5.1.78, 2.5.1.9
   H(+) + 6,7-dimethyl-8-(1-D-ribityl)lumazine + 2 H2O + phosphate ⇌ H(+) + 1-deoxy-L-glycero-tetrulose 4-phosphate + 5-amino-6-(D-ribitylamino)uracil  (intracellular)
   Genes: ETAE_0975
   KEGG R04457

12. CTP:riboflavin 5'-phosphotransferase, EC 2.7.1.161
   H(+) + CDP + flavin mononucleotide ⇌ riboflavin + CTP(3-)  (intracellular)
   Genes: ETAE_0581
   KEGG R08574

Genes: ETAE_0472, ETAE_0581, ETAE_1316, ETAE_1358, ETAE_3469, ETAE_2086, ETAE_0974, ETAE_0975, ETAE_1565, ETAE_0158